A KEGG organism pathway
Organism: Staphylococcus aureus subsp. aureus ED133 (Prokaryotes > Bacteria > Bacilli > Staphylococcus)
The steps and any description are KEGG's general ones. This genome's genes are matched to them by orthology.

[Reactions]
* Acetyl-CoA <=> Acetoacetyl-CoA. 2 Acetyl-CoA <=> CoA + Acetoacetyl-CoA (R00238, EC 2.3.1.9). Catalysed by acetyl-CoA C-acetyltransferase: SAOV_0378, SAOV_0610.
* Acetoacetyl-CoA + Acetyl-CoA => (S)-3-Hydroxy-3-methylglutaryl-CoA. (S)-3-Hydroxy-3-methylglutaryl-CoA + CoA <=> Acetyl-CoA + H2O + Acetoacetyl-CoA (R01978, EC 2.3.3.10). Catalysed by hydroxymethylglutaryl-CoA synthase: SAOV_2590.
* 4-Aminobutanoate <=> Succinate semialdehyde. 4-Aminobutanoate + 2-Oxoglutarate <=> Succinate semialdehyde + L-Glutamate (R01648, EC 2.6.1.19). Catalysed by 4-aminobutyrate aminotransferase: SAOV_2648c.
* Succinate <=> Fumarate. Quinone + Succinate <=> Hydroquinone + Fumarate (R02164, EC 1.3.5.1). Catalysed by succinate dehydrogenase flavoprotein subunit: SAOV_1145; succinate dehydrogenase iron-sulfur subunit: SAOV_1146; succinate dehydrogenase cytochrome b subunit: SAOV_1144.
* Pyruvate => Acetyl-CoA. Acetyl-CoA + Formate <=> CoA + Pyruvate (R00212, EC 2.3.1.54). Catalysed by formate C-acetyltransferase: pflB (SAOV_0163).
* Pyruvate => (S)-2-Acetolactate. (S)-2-Acetolactate + CO2 <=> 2 Pyruvate (R00226, EC 2.2.1.6). Catalysed by acetolactate synthase I/II/III large subunit: ilvB (SAOV_2091), SAOV_2252c; acetolactate synthase I/III small subunit: ilvH (SAOV_2092).
* (S)-2-Acetolactate => (R)-Acetoin. (S)-2-Acetolactate <=> (R)-Acetoin + CO2 (R02948, EC 4.1.1.5). Catalysed by acetolactate decarboxylase: SAOV_2251c, SAOV_2645c.
* (R)-Acetoin <=> (R,R)-Butane-2,3-diol. (R,R)-Butane-2,3-diol + NAD+ <=> (R)-Acetoin + NADH + H+ (R02946, EC 1.1.1.4). Catalysed by meso-butanediol dehydrogenase / (S,S)-butanediol dehydrogenase / diacetyl reductase: SAOV_0074.
* Diacetyl => (R)-Acetoin. (R)-Acetoin + NAD+ <=> Diacetyl + NADH + H+ (R02855, EC 1.1.1.303). Catalysed by meso-butanediol dehydrogenase / (S,S)-butanediol dehydrogenase / diacetyl reductase: SAOV_0074.
* Diacetyl => (S)-Acetoin. Diacetyl + NADH + H+ <=> (S)-Acetoin + NAD+ (R09078, EC 1.1.1.304). Catalysed by meso-butanediol dehydrogenase / (S,S)-butanediol dehydrogenase / diacetyl reductase: SAOV_0074.
* (S)-Acetoin <=> (S,S)-Butane-2,3-diol. (S,S)-Butane-2,3-diol + NAD+ <=> (S)-Acetoin + NADH + H+ (R03707, EC 1.1.1.76). Catalysed by meso-butanediol dehydrogenase / (S,S)-butanediol dehydrogenase / diacetyl reductase: SAOV_0074.
* Pyruvate => Acetyl-CoA. 2 Reduced ferredoxin + Acetyl-CoA + CO2 + 2 H+ <=> 2 Oxidized ferredoxin + Pyruvate + CoA (R01196, EC 1.2.7.11). Catalysed by 2-oxoglutarate/2-oxoacid ferredoxin oxidoreductase subunit alpha: SAOV_1291; 2-oxoglutarate/2-oxoacid ferredoxin oxidoreductase subunit beta: SAOV_1292.
* Butanal => Butanoyl-CoA. Butanal + CoA + NAD+ <=> Butanoyl-CoA + NADH + H+ (R01172, EC 1.2.1.10). Catalysed by acetaldehyde dehydrogenase / alcohol dehydrogenase: SAOV_0095.
* (S)-3-Hydroxybutanoyl-CoA <=> Acetoacetyl-CoA. (S)-3-Hydroxybutanoyl-CoA + NAD+ <=> Acetoacetyl-CoA + NADH + H+ (R01975, EC 1.1.1.35). Catalysed by 3-hydroxyacyl-CoA dehydrogenase: SAOV_0169.
* meso-2,3-Butanediol <=> (R)-Acetoin. meso-2,3-Butanediol + NAD+ <=> (R)-Acetoin + NADH + H+ (R10505, EC 1.1.1.-). Catalysed by meso-butanediol dehydrogenase / (S,S)-butanediol dehydrogenase / diacetyl reductase: SAOV_0074.

The pathway described above: Butanoate metabolism - Staphylococcus aureus subsp. aureus ED133
KEGG pathway sue00650
Class: Metabolism > Carbohydrate metabolism
